Fructose and Mannose Metabolism in Komagataella pastoris
Subsystem of Pichia pastoris genome-scale metabolic model (pkocabas80/iPichia2), a genome-scale metabolic model of Komagataella pastoris. It holds 5 reactions and 10 genes.

1. mannose-1-phosphate guanylyltransferase, EC 2.7.7.13
   h+ + GTP + d-mannose 1-phosphate → diphosphate + gdp-d-mannose  (cytosol)
   Genes: PAS_chr2-1_0093 or PAS_chr3_0870

2. phosphomannomutase, EC 5.4.2.8
   d-mannose 1-phosphate ⇌ d-mannose 6-phosphate  (cytosol)
   Genes: PAS_chr2-2_0053

3. mannose-6-phosphate isomerase, EC 5.3.1.8
   d-mannose 6-phosphate ⇌ d-fructose 6-phosphate  (cytosol)
   Genes: PAS_chr3_1115

4. 6-phosphofructo-2-kinase, EC 2.7.1.105
   ATP + d-fructose 6-phosphate → h+ + ADP + beta-d-fructose 2,6-bisphosphate  (cytosol)
   Genes: PAS_chr2-1_0870 or PAS_chr2-2_0060 or PAS_chr4_0266 or PAS_FragB_0064 or PAS_chr2-1_0624

5. Fructose-2,6-bisphosphate 2-phosphatase, EC 3.1.3.46
   H2O + beta-d-fructose 2,6-bisphosphate → phosphate + d-fructose 6-phosphate  (cytosol)
   Genes: PAS_chr2-1_0110